Cell Wall/Membrane/Envelope Metabolism in an organism or community that the file does not name
Subsystem of SRR9221901.asm1 (Gibbons-Lab/2021_microbiome_course_data), a genome-scale metabolic model of an organism or community that the file does not name. It holds 3 reactions and 3 genes.
The model file names no subsystems; reactions are grouped by the subsystem or pathway that their identifiers have in BiGG, VMH, KEGG or MetaCyc, so a group may be only a fragment of its pathway.

1. UDP-N-acetylglucosamine diphosphorylase
   N-Acetyl-D-glucosamine 1-phosphate + UTP + H+ -> Diphosphate + UDP-N-acetyl-D-glucosamine  (cytosol)
   Genes: k141_1_73

2. UDP-N-acetylglucosamine 1-carboxyvinyltransferase
   Phosphoenolpyruvate + UDP-N-acetyl-D-glucosamine -> Phosphate + UDP-N-acetyl-3-O-(1-carboxyvinyl)-D-glucosamine  (cytosol)
   Genes: k141_156_41

3. UDP-N-acetylglucosamine-N-acetylmuramyl-(pentapeptide)pyrophosphoryl-undecaprenol N-acetylglucosamine transferase
   Undecaprenyl-diphospho-N-acetylmuramoyl-L-alanyl-gamma-D-glutamyl-L-lysyl-D-alanyl-D-alanine + UDP-N-acetyl-D-glucosamine <-> Undecaprenyl-diphospho-N-acetylmuramoyl-(N-acetylglucosamine)-L-alanyl-gamma-D-glutamyl-L-lysyl-D-alanyl-D-alanine + UDP + H+  (cytosol)
   Genes: k141_1_48